De Novo Triacylglycerol Biosynthesis TG(i-24:0/i-22:0/i-13:0) (SMP0043282, PW044186)

Organism: Homo sapiens
Category: Metabolic

Reactions:
1. NADH + Dihydroxyacetone phosphate + Hydrogen Ion => NAD + Glycerol 3-phosphate; catalysed by Glycerol-3-phosphate dehydrogenase [NAD(+)], cytoplasmic (GPD1)
2. Isotetracosanoyl-CoA + Glycerol 3-phosphate => Coenzyme A + LPA(i-24:0/0:0); catalysed by Glycerol-3-phosphate acyltransferase 1, mitochondrial (GPAM)
3. LPA(i-24:0/0:0) + Isodocosanoyl-CoA => Coenzyme A + PA(i-24:0/i-22:0); catalysed by 1-acyl-sn-glycerol-3-phosphate acyltransferase alpha (AGPAT1)
4. PA(i-24:0/i-22:0) + Water => DG(i-24:0/i-22:0/0:0) + Phosphate; catalysed by Phosphatidate phosphatase LPIN1 (LPIN1)
5. DG(i-24:0/i-22:0/0:0) + Isotridecanoyl-CoA => Coenzyme A + TG(i-24:0/i-22:0/i-13:0); catalysed by Diacylglycerol O-acyltransferase 1 (DGAT1)

Linked pathways:
Glycolysis via Dihydroxyacetone phosphate

Proteins:
Glycerol-3-phosphate acyltransferase 1, mitochondrial (GPAM, Q9HCL2); Glycerol-3-phosphate dehydrogenase [NAD(+)], cytoplasmic (GPD1, P21695); 1-acyl-sn-glycerol-3-phosphate acyltransferase alpha (AGPAT1, Q99943); Diacylglycerol O-acyltransferase 1 (DGAT1, O75907); Phosphatidate phosphatase LPIN1 (LPIN1, Q14693)

Metabolites:
Coenzyme A; DG(i-24:0/i-22:0/0:0); Dihydroxyacetone phosphate; Glycerol 3-phosphate; Hydrogen Ion; Isodocosanoyl-CoA; Isotetracosanoyl-CoA; Isotridecanoyl-CoA; LPA(i-24:0/0:0); NAD; NADH; PA(i-24:0/i-22:0); Phosphate; TG(i-24:0/i-22:0/i-13:0); Water

Description:
A triglyceride (TG, triacylglycerol, TAG, or triacylglyceride) is an ester derived from glycerol and three fatty acids. Triglycerides are the main constituents of body fat in humans and other animals, as well as vegetable fat. They are also present in the blood to enable the bidirectional transference of adipose fat and blood glucose from the liver, and are a major component of human skin oils. (Wikipedia) De novo biosynthesis of triglycerides is also known as the phosphatidic acid pathway, and it is mainly associated with the liver and adipose tissue. All membrane-localized enzymes are coloured dark green in the image. First, dihydroxyacetone phosphate (or glycerone phosphate) from glycolysis is used by the cytosolic enzyme glycerol-3-phosphate dehydrogenase [NAD(+)] to synthesize sn-glycerol 3-phosphate. Second, the mitochondrial outer membrane enzyme glycerol-3-phosphate acyltransferase esterifies an acyl-group to the sn-1 position of sn-glycerol 3-phosphate to form 1-acyl-sn-glycerol 3-phosphate (lysophosphatidic acid or LPA). The next three steps are localized to the endoplasmic reticulum membrane. The enzyme 1-acyl-sn-glycerol-3-phosphate acyltransferase converts LPA into phosphatidic acid (1,2-diacyl-sn-glycerol 3-phosphate) by esterifying an acyl-group to the sn-2 position of the glycerol backbone. Next, magnesium-dependent phosphatidate phosphatase catalyzes the conversion of phosphatidic acid into diacylglycerol. Last, the enzyme diacylglycerol O-acyltransferase synthesizes triacylglycerol from diacylglycerol and a fatty acyl-CoA.

References:
PMID 18238778, PMID 21873652, PMID 16214399, PMID 8944226, PMID 24549054, PMID 7772607, PMID 14702039, PMID 17974005